One subsystem of blankName (saracardoso/Metabolic_Models), a genome-scale metabolic model of Homo sapiens: 19 reactions and 11 genes.

- linoleoyl-CoA + O2 → H2O2 + trans,cis,cis-2,9,12-octadecatrienoyl-CoA in the peroxisome. MAR03301 (EC 1.3.3.6), encoded by ACOX3 or ACOX1. PMID 8973539, 10407780, 11356167. Closed in the default model.
- H2O + trans,cis,cis-2,9,12-octadecatrienoyl-CoA → (3S)-3-hydroxylinoleoyl-CoA in the peroxisome. MAR03302 (EC 4.2.1.17), encoded by HADHA and EHHADH and ECI1 and ECI2. PMID 9920399, 10407780, 7923814, 9568246.
- (3S)-3-hydroxylinoleoyl-CoA + NAD+ → 3-oxolinoleoyl-CoA + H+ + NADH in the peroxisome. MAR03304 (EC 1.1.1.35, 1.1.1.211), encoded by ACAA1 and EHHADH and HSD17B4. PMID 7846063.
- 3-oxolinoleoyl-CoA + CoA → acetyl-CoA + cis,cis-palmito-7,10-dienoyl-CoA in the peroxisome. MAR03305 (EC 2.3.1.16), encoded by ACAA1 and MYO5B. PMID 10407780, 9920399, 7923814, 9568246.
- cis,cis-palmito-7,10-dienoyl-CoA + O2 → H2O2 + trans,cis,cis-2,7,10-hexadecatrienoyl-CoA in the peroxisome. MAR03306 (EC 1.3.3.6), encoded by ACOX3 or ACOX1. PMID 8973539, 10407780, 11356167.
- H2O + trans,cis,cis-2,7,10-hexadecatrienoyl-CoA → (3S)-3-hydroxy-cis,cis-palmito-7,10-dienoyl-CoA in the peroxisome. MAR03307 (EC 4.2.1.17), encoded by HADHA and EHHADH and ECI1 and ECI2. PMID 9920399, 9568246, 7923814, 10407780, 7775433, 10407780.
- (3S)-3-hydroxy-cis,cis-palmito-7,10-dienoyl-CoA + NAD+ → 3-oxo-cis,cis-7,10-hexadecadienoyl-CoA + H+ + NADH in the peroxisome. MAR03309 (EC 1.1.1.35, 1.1.1.211), encoded by ACAA1 and EHHADH and HSD17B4. PMID 10407780, 7775433.
- 3-oxo-cis,cis-7,10-hexadecadienoyl-CoA + CoA → acetyl-CoA + cis,cis-myristo-5,8-dienoyl-CoA in the peroxisome. MAR03310 (EC 2.3.1.16), encoded by ACAA1 and MYO5B. PMID 10407780, 9568246, 7923814, 9920399, 7775433, 10407780.
- cis,cis-myristo-5,8-dienoyl-CoA + O2 → H2O2 + trans-2-cis,cis-5,8-tetradecatrienoyl-CoA in the peroxisome. MAR03311 (EC 1.3.3.6), encoded by ACOX3 or ACOX1. PMID 8973539, 10407780, 11356167.
- H2O + trans-2-cis,cis-5,8-tetradecatrienoyl-CoA → 3(S)-hydroxy-(5Z,8Z)-tetradecadienoyl-CoA in the peroxisome. MAR03312 (EC 4.2.1.17), encoded by HADHA and EHHADH and ECI1 and ECI2. PMID 9920399, 10407780, 7923814, 9568246.
- 3(S)-hydroxy-(5Z,8Z)-tetradecadienoyl-CoA + NAD+ → 3-oxo-cis,cis-5,8-tetradecadienoyl-CoA + H+ + NADH in the peroxisome. MAR03314 (EC 1.1.1.35, 1.1.1.211), encoded by ACAA1 and EHHADH and HSD17B4. PMID 11451959.
- 3-oxo-cis,cis-5,8-tetradecadienoyl-CoA + CoA → acetyl-CoA + cis,cis-3,6-dodecadienoyl-CoA in the peroxisome. MAR03315 (EC 2.3.1.16), encoded by ACAA1 and MYO5B. PMID 10407780, 9920399, 7923814, 9568246.
- cis,cis-3,6-dodecadienoyl-CoA → trans,cis-lauro-2,6-dienoyl-CoA in the peroxisome. MAR03316 (EC 5.3.3.8), encoded by HADHA and EHHADH and ECI1 and ECI2. PMID 10407780.
- H2O + trans,cis-lauro-2,6-dienoyl-CoA → (3S)-3-hydroxydodec-cis-6-enoyl-CoA in the peroxisome. MAR03317 (EC 4.2.1.17), encoded by HADHA and EHHADH and ECI1 and ECI2. PMID 9920399, 10407780, 7923814, 9568246.
- (3S)-3-hydroxydodec-cis-6-enoyl-CoA + NAD+ → 3-oxolaur-6-cis-enoyl-CoA + H+ + NADH in the peroxisome. MAR03319 (EC 1.1.1.35, 1.1.1.211), encoded by ACAA1 and EHHADH and HSD17B4.
- 3-oxolaur-6-cis-enoyl-CoA + CoA → 4-cis-decenoyl-CoA + acetyl-CoA in the peroxisome. MAR03320 (EC 2.3.1.16), encoded by ACAA1 and MYO5B. PMID 7923814, 9920399, 10407780, 9568246.
- 4-cis-decenoyl-CoA → 2-trans-4-cis-decadienoyl-CoA + 2 H+ in the peroxisome. MAR03321 (EC 1.3.3.6), encoded by ACOX3 or ACOX1. PMID 8973539, 10407780, 11356167.
- 2-trans-4-cis-decadienoyl-CoA + H+ + NADH → NAD+ + trans-3-decenoyl-CoA in the peroxisome. MAR03322 (EC 1.3.1.34), encoded by DECR1 or DECR2. PMID 7775433, 11356164.
- (2E)-decenoyl-CoA ⇌ trans-3-decenoyl-CoA in the peroxisome. MAR03323 (EC 5.3.3.8), encoded by HADHA and EHHADH and ECI1 and ECI2.

Genes: ACOX3, ACOX1, HADHA, EHHADH, ECI1, ECI2, ACAA1, HSD17B4, MYO5B, DECR1, DECR2

Subsystem: Beta oxidation of di-unsaturated fatty acids (n-6) (peroxisomal)